Pathway: Metabolic pathways - Cicer arietinum (chickpea) (part 12 of 12)
KEGG pathway cam01100
Organism: Cicer arietinum (chickpea) (Eukaryotes > Plants > Eudicots > Pea family)
Genes are placed on KEGG's reference pathway by orthology. The organism may not use every step.

## Further reactions
Selenohomocysteine <=> L-Selenomethionine. Selenohomocysteine + 5-Methyltetrahydropteroyltri-L-glutamate <=> L-Selenomethionine + Tetrahydropteroyltri-L-glutamate (R09365, EC 2.1.1.14). Catalysed by 5-methyltetrahydropteroyltriglutamate--homocysteine methyltransferase: 101490782, 101497095, 101500594.
L-Selenomethionine <=> Methaneselenol. L-Selenomethionine + H2O <=> Methaneselenol + Ammonia + 2-Oxobutanoate (R04770, EC 4.4.1.11). Catalysed by methionine-gamma-lyase: 101492525, 101510719.
L-Selenomethionine <=> Se-Methylselenomethionine. S-Adenosyl-L-methionine + L-Selenomethionine <=> S-Adenosyl-L-homocysteine + Se-Methylselenomethionine (R04772, EC 2.1.1.12). Catalysed by methionine S-methyltransferase: 101489113.
L-Selenomethionine <=> Selenomethionyl-tRNA(Met). ATP + L-Selenomethionine + tRNA(Met) <=> AMP + Diphosphate + Selenomethionyl-tRNA(Met) (R04773, EC 6.1.1.10). Catalysed by methionyl-tRNA synthetase: 101490711, 101492339.
GA1 <=> GA2. GA1 + H2O <=> GA2 + D-Galactose (R05112, EC 3.2.1.23). Catalysed by beta-galactosidase: 101511475.
GA2 <=> Lactosylceramide. GA2 + H2O <=> Lactosylceramide + N-Acetyl-D-galactosamine (R03492, EC 3.2.1.52). Catalysed by hexosaminidase: 101494320, 101495656, 101508517.
Guanosine 3'-phosphate <=> Guanosine. Guanosine 3'-phosphate + H2O <=> Guanosine + Orthophosphate (R02148, EC 3.1.3.6). Catalysed by 5'/3'-nucleotidase: 101488224, 101493738, 101511091.
trans-3-Chloroacrylic acid <=> trans-3-Chloroallyl aldehyde. trans-3-Chloroallyl aldehyde + H2O <=> trans-3-Chloroacrylic acid + 2 H+ (R05237, EC 1.2.1.3). Catalysed by aldehyde dehydrogenase (NAD+): 101490532, 101491914, 101492709, 101497113, 101505038, 101510937, 101511680, 101511819, 101515558.
trans-3-Chloroallyl aldehyde <=> trans-3-Chloro-2-propene-1-ol. trans-3-Chloro-2-propene-1-ol + NAD+ <=> trans-3-Chloroallyl aldehyde + NADH + H+ (R05233, EC 1.1.1.1). Catalysed by alcohol dehydrogenase: 101497153, 101511406; S-(hydroxymethyl)glutathione dehydrogenase / alcohol dehydrogenase: 101489836, 101496861, 101499075, 101507053, 101510210, 101512499, 101514154.
cis-3-Chloroacrylic acid <=> cis-3-Chloroallyl aldehyde. cis-3-Chloroallyl aldehyde + H2O <=> cis-3-Chloroacrylic acid + 2 H+ (R05238, EC 1.2.1.3). Catalysed by aldehyde dehydrogenase (NAD+): 101490532, 101491914, 101492709, 101497113, 101505038, 101510937, 101511680, 101511819, 101515558.
cis-3-Chloroallyl aldehyde <=> cis-3-Chloro-2-propene-1-ol. cis-3-Chloro-2-propene-1-ol + NAD+ <=> cis-3-Chloroallyl aldehyde + NADH + H+ (R05234, EC 1.1.1.1). Catalysed by alcohol dehydrogenase: 101497153, 101511406; S-(hydroxymethyl)glutathione dehydrogenase / alcohol dehydrogenase: 101489836, 101496861, 101499075, 101507053, 101510210, 101512499, 101514154.
Chloroacetic acid <=> Chloroacetaldehyde. Chloroacetaldehyde + NAD+ + H2O <=> Chloroacetic acid + NADH + H+ (R05286, EC 1.2.1.3). Catalysed by aldehyde dehydrogenase (NAD+): 101490532, 101491914, 101492709, 101497113, 101505038, 101510937, 101511680, 101511819, 101515558.
cis-2-Chloro-4-carboxymethylenebut-2-en-1,4-olide <=> 2-Chloromaleylacetate. cis-2-Chloro-4-carboxymethylenebut-2-en-1,4-olide + H2O <=> 2-Chloromaleylacetate (R05511, EC 3.1.1.45). Catalysed by carboxymethylenebutenolidase: 101488787.
1-Phosphatidyl-1D-myo-inositol 3,5-bisphosphate <=> 1-Phosphatidyl-1D-myo-inositol 3-phosphate. ATP + 1-Phosphatidyl-1D-myo-inositol 3-phosphate <=> ADP + 1-Phosphatidyl-1D-myo-inositol 3,5-bisphosphate (R05802, EC 2.7.1.150). Catalysed by 1-phosphatidylinositol-3-phosphate 5-kinase: 101497117, 101498600, 101513716, 101515385.
L-Allothreonine <=> Glycine. L-Allothreonine <=> Glycine + Acetaldehyde (R06171, EC 4.1.2.48). Catalysed by threonine aldolase: 101513360, 101515415.
Kaempferol <=> Quercetin. Kaempferol + [Reduced NADPH---hemoprotein reductase] + Oxygen <=> Quercetin + [Oxidized NADPH---hemoprotein reductase] + H2O (R06538, EC 1.14.14.82). Catalysed by flavonoid 3'-monooxygenase: 101507543, 101510693.
(-)-Epicatechin <=> Cyanidin. (-)-Epicatechin + 2 NADP+ <=> Cyanidin + 2 NADPH + H+ (R06542, EC 1.3.1.77). Catalysed by anthocyanidin reductase: 101494604.
Cyanidin <=> Leucocyanidin. Cyanidin + Succinate + CO2 + 2 H2O <=> Leucocyanidin + 2-Oxoglutarate + Oxygen + H+ (R05036, EC 1.14.20.4). Catalysed by anthocyanidin synthase: 101511289.
Leucocyanidin <=> Taxifolin. Leucocyanidin + NADP+ <=> Taxifolin + NADPH + H+ (R03636, EC 1.1.1.219). Catalysed by bifunctional dihydroflavonol 4-reductase/flavanone 4-reductase: 101491984, 101492767.
Leucocyanidin <=> Taxifolin. Leucocyanidin + 2-Oxoglutarate + Oxygen <=> Taxifolin + Succinate + CO2 + H2O (R05723, EC 1.14.20.4). Catalysed by anthocyanidin synthase: 101511289.
1-(1-Alkenyl)-sn-glycero-3-phosphoethanolamine <=> O-1-Alk-1-enyl-2-acyl-sn-glycero-3-phosphoethanolamine. O-1-Alk-1-enyl-2-acyl-sn-glycero-3-phosphoethanolamine + H2O <=> 1-(1-Alkenyl)-sn-glycero-3-phosphoethanolamine + Carboxylate (R07379, EC 3.1.1.4). Catalysed by secretory phospholipase A2: 101508624, 105852244; TAG lipase / steryl ester hydrolase / phospholipase A2 / LPA acyltransferase: 101509590, 101513886.
Teasterone <=> Cathasterone. Cathasterone + Oxygen + Reduced acceptor <=> Teasterone + H2O + Acceptor (R07431, EC 1.14.-.-). Catalysed by 3-epi-6-deoxocathasterone 23-monooxygenase: 101488381, 101509993; 3-epi-6-deoxocathasterone 23-monooxygenase: 101505609.
Cathasterone <=> 6-Oxocampestanol. 6-Oxocampestanol + Oxygen + NADPH <=> Cathasterone + NADP+ + H2O (R07430, EC 1.14.13.-). Catalysed by steroid 22S-hydroxylase: 101499755, 101500152.
Campestanol <=> 6-Deoxocathasterone. Campestanol + Oxygen + [Reduced NADPH---hemoprotein reductase] <=> 6-Deoxocathasterone + [Oxidized NADPH---hemoprotein reductase] + H2O (R07454, EC 1.14.14.178). Catalysed by steroid 22S-hydroxylase: 101499755, 101500152.
Typhasterol <=> Castasterone. Typhasterol + NADPH + H+ + Oxygen <=> Castasterone + NADP+ + H2O (R07470, EC 1.14.-.-). Catalysed by typhasterol/6-deoxotyphasterol 2alpha-hydroxylase: 101511721.
Abscisic acid glucose ester <=> Abscisate. Abscisate + UDP-glucose <=> Abscisic acid glucose ester + UDP (R07575, EC 2.4.1.263). Catalysed by abscisate beta-glucosyltransferase: 140918592.
4-Fluoromuconolactone <=> 2-Maleylacetate. 4-Fluoromuconolactone + H2O <=> 2-Maleylacetate + Hydrofluoric acid (R08121, EC 3.1.1.45). Catalysed by carboxymethylenebutenolidase: 101488787.
9-cis-Retinol <=> 9-cis-Retinal. 9-cis-Retinol + NADP+ <=> 9-cis-Retinal + NADPH + H+ (R08383, EC 1.1.1.-). Catalysed by dehydrogenase/reductase SDR family member 4: 101488800.
N-Acetyl-D-galactosamine <=> N-Acetyl-alpha-D-galactosamine 1-phosphate. N-Acetyl-D-galactosamine + ATP <=> N-Acetyl-alpha-D-galactosamine 1-phosphate + ADP (R08967, EC 2.7.1.157). Catalysed by N-acetylgalactosamine kinase: 101496906.
7(1)-Hydroxychlorophyll a <=> Chlorophyll b. 7(1)-Hydroxychlorophyll a + NAD+ <=> Chlorophyll b + NADH + H+ (R09069, EC 1.1.1.294). Catalysed by chlorophyll(ide) b reductase: 101491095, 101491424.
Chlorophyll b <=> Chlorophyllide b. Chlorophyllide b + Phytyl diphosphate <=> Chlorophyll b + Diphosphate (R09067, EC 2.5.1.62). Catalysed by chlorophyll/bacteriochlorophyll a synthase: 101495080.
Chlorophyll b <=> Chlorophyllide b. Chlorophyll b + H2O <=> Chlorophyllide b + Phytol (R09068, EC 3.1.1.14). Catalysed by chlorophyllase: 101490133.
7(1)-Hydroxychlorophyll a <=> Chlorophyll b. 7(1)-Hydroxychlorophyll a + NADP+ <=> Chlorophyll b + NADPH + H+ (R09070, EC 1.1.1.294). Catalysed by chlorophyll(ide) b reductase: 101491095, 101491424.
7(1)-Hydroxychlorophyll a <=> Chlorophyll a. 7(1)-Hydroxychlorophyll a + 2 Reduced ferredoxin + 2 H+ <=> Chlorophyll a + 2 Oxidized ferredoxin + H2O (R09071, EC 1.17.7.2). Catalysed by 7-hydroxymethyl chlorophyll a reductase: 101507596.
Links Long-chain acyl-CoA and CoA. Long-chain acyl-CoA + H2O <=> Long-chain fatty acid + CoA (R09450, EC 3.1.2.2). Catalysed by acyl-coenzyme A thioesterase 1/2/4: 101502727, 101509679.
Leukotriene C4 <=> Leukotriene D4. Leukotriene C4 + H2O <=> Leukotriene D4 + L-Glutamate (R09875, EC 3.4.19.14). Catalysed by gamma-glutamyltranspeptidase / glutathione hydrolase / leukotriene-C4 hydrolase: 101497698, 101505686.
Linamarin <=> Acetone cyanohydrin. Linamarin + H2O <=> Acetone cyanohydrin + beta-D-Glucose (R10040, EC 3.2.1.21). Catalysed by beta-glucosidase: 101488394, 101488720, 101490630, 101491385, 101491699, 101492014, 101492350, 101492683, 101497475, 101500576, 101501237, 101501627, Bglc-2, 101503713, 101503882, 101506028, 101506664, 101507775, 101509435, 101511695, 101512862, 101513528, 101514443, 101514769, 101515176, 101515322, 105851087; beta-glucosidase: 101494644, 101495037, 101507341, 101507649, 101510720, 101513999, 101514797, 113785395; beta-glucosidase: 101490358, 101492242, 101501316, 101510414.
Very-long-chain (3R)-3-hydroxyacyl-CoA <=> Very-long-chain 3-oxoacyl-CoA. Very-long-chain (3R)-3-hydroxyacyl-CoA + NADP+ <=> Very-long-chain 3-oxoacyl-CoA + NADPH + H+ (R10826, EC 1.1.1.330). Catalysed by 17beta-estradiol 17-dehydrogenase / very-long-chain 3-oxoacyl-CoA reductase: 101497308, 101497630, 101509422, 105852257.
Very-long-chain (3R)-3-hydroxyacyl-CoA <=> Very-long-chain trans-2,3-dehydroacyl-CoA. Very-long-chain (3R)-3-hydroxyacyl-CoA <=> Very-long-chain trans-2,3-dehydroacyl-CoA + H2O (R10827, EC 4.2.1.134). Catalysed by very-long-chain (3R)-3-hydroxyacyl-CoA dehydratase: 101495386, 101495713, 101507943.
1-Phosphatidyl-1D-myo-inositol 3,5-bisphosphate <=> 1-Phosphatidyl-1D-myo-inositol 5-phosphate. 1-Phosphatidyl-1D-myo-inositol 3,5-bisphosphate + H2O <=> 1-Phosphatidyl-1D-myo-inositol 5-phosphate + Orthophosphate (R10928, EC 3.1.3.95). Catalysed by myotubularin-related protein 1/2: 101510463.
(S)-2-Aminobutanoate <=> 2-Oxobutanoate. (S)-2-Aminobutanoate + 2-Oxoglutarate <=> 2-Oxobutanoate + L-Glutamate (R10991, EC 2.6.1.42). Catalysed by branched-chain amino acid aminotransferase: 101491461, 101496337, 101498090, 101498640, 101510007.
(S)-2-Aminobutanoate <=> 2-Oxobutanoate. L-Alanine + 2-Oxobutanoate <=> Pyruvate + (S)-2-Aminobutanoate (R10992, EC 2.6.1.44). Catalysed by alanine-glyoxylate transaminase / (R)-3-amino-2-methylpropionate-pyruvate transaminase: 101488709, 101493970, 101494593.
(S)-2-Aminobutanoate <=> gamma-L-Glutamyl-L-2-aminobutyrate. ATP + L-Glutamate + (S)-2-Aminobutanoate <=> ADP + Orthophosphate + gamma-L-Glutamyl-L-2-aminobutyrate (R10993, EC 6.3.2.2). Catalysed by glutamate---cysteine ligase: 101495838, 101502151.
gamma-L-Glutamyl-L-2-aminobutyrate <=> Ophthalmate. ATP + gamma-L-Glutamyl-L-2-aminobutyrate + Glycine <=> ADP + Orthophosphate + Ophthalmate (R10994, EC 6.3.2.3). Catalysed by glutathione synthase: 101511208, 101511750.
1-Phosphatidyl-1D-myo-inositol 3,5-bisphosphate <=> 1-Phosphatidyl-1D-myo-inositol 3-phosphate. 1-Phosphatidyl-1D-myo-inositol 3,5-bisphosphate + H2O <=> 1-Phosphatidyl-1D-myo-inositol 3-phosphate + Orthophosphate (R12124, EC 3.1.3.-). Catalysed by phosphatidylinositol 3,5-bisphosphate 5-phosphatase: 101495920, 101501475, 101511927.
Polyprenol <=> Dolichol. Dolichol + NADP+ <=> Polyprenol + NADPH + H+ (R12299, EC 1.3.1.94). Catalysed by 3-oxo-5-alpha-steroid 4-dehydrogenase 3 / polyprenol reductase: 101499200.
Dolichol <=> Dolichyl phosphate. CTP + Dolichol <=> CDP + Dolichyl phosphate (R01018, EC 2.7.1.108). Catalysed by dolichol kinase: 101501533.
Dolichol <=> Dolichal. Dolichol + NADP+ <=> Dolichal + NADPH + H+ (R13403, EC 1.1.1.441). Catalysed by polyprenol dehydrogenase [NAD(P)H]: 101503084.
Dolichal <=> ditrans,polycis-Polyprenal. Dolichal + NADP+ <=> ditrans,polycis-Polyprenal + NADPH + H+ (R13444, EC 1.3.1.94). Catalysed by 3-oxo-5-alpha-steroid 4-dehydrogenase 3 / polyprenol reductase: 101499200.
C22972 <=> C22966 + Hexadecanoic acid. C22972 + H2O <=> C22966 + Hexadecanoic acid (R12687, EC 3.-.-.-). Catalysed by GPI inositol-deacylase: 101490785, 101492958.
C22966 <=> C22967. C22966 + H2O <=> C22967 + Unsaturated fatty acid (R13395, EC 3.1.1.-). Catalysed by post-GPI attachment to proteins factor 3: 101501881, 101511098.
Daidzin <=> Daidzein. Daidzin + H2O <=> Daidzein + beta-D-Glucose (R13051, EC 3.2.1.21). Catalysed by beta-glucosidase: 101494644, 101495037, 101507341, 101507649, 101510720, 101513999, 101514797, 113785395; beta-glucosidase: 101490358, 101492242, 101501316, 101510414.
Polyprenol <=> ditrans,polycis-Polyprenal. Polyprenol + NAD+ <=> ditrans,polycis-Polyprenal + NADH + H+ (R13402, EC 1.1.1.441). Catalysed by polyprenol dehydrogenase [NAD(P)H]: 101503084.
Acyl-[acyl-carrier protein] + Malonyl-[acyl-carrier protein] <=> 3-Oxoacyl-[acyl-carrier protein] + CO2 + Acyl-carrier protein (R02768, EC 2.3.1.179). Catalysed by 3-oxoacyl-[acyl-carrier-protein] synthase II: 101490506, 101491586, 101491705, 101501420, 101512172.

## Other genes on the map
101511521: cytochrome b-c1 complex subunit Rieske-4, mitochondrial-like [K00411; EC 7.1.1.8]
101498224: cytochrome c1-2, heme protein, mitochondrial [K00413]
101498801: cytochrome c1-2, heme protein, mitochondrial-like isoform X1 [K00413]
101501406: cytochrome b-c1 complex subunit 6-1, mitochondrial [K00416]
101502050: cytochrome b-c1 complex subunit 6-1, mitochondrial-like [K00416]
101508456: cytochrome b-c1 complex subunit 7-2, mitochondrial-like [K00417]
101508529: cytochrome b-c1 complex subunit 9, mitochondrial [K00419]
101491655: plasma membrane ATPase 1 [K01535; EC 7.1.2.1]
101494838: plasma membrane ATPase 4-like [K01535; EC 7.1.2.1]
101495496: ATPase 4, plasma membrane-type [K01535; EC 7.1.2.1]
101496593: ATPase 8, plasma membrane-type [K01535; EC 7.1.2.1]
101497867: plasma membrane ATPase 4-like [K01535; EC 7.1.2.1]
101499920: plasma membrane ATPase 4 [K01535; EC 7.1.2.1]
101501318: ATPase 8, plasma membrane-type-like isoform X1 [K01535; EC 7.1.2.1]
101501416: plasma membrane ATPase 4-like [K01535; EC 7.1.2.1]
101503928: ATPase 10, plasma membrane-type isoform X1 [K01535; EC 7.1.2.1]
101513928: plasma membrane ATPase-like isoform X2 [K01535; EC 7.1.2.1]
101514586: plasma membrane ATPase 4 [K01535; EC 7.1.2.1]
atpI (6797466): ATP synthase CF0 [K02108]
101500760: ATP synthase subunit b', chloroplastic [K02109]
atpF (6797512): ATP synthase CF0 [K02109]
atpH (6797489): ATP synthase CF0 [K02110]
atpA (6797510): ATP synthase CF1 alpha subunit [K02111; EC 7.1.2.2, 7.2.2.1]
atpB (6797493): ATP synthase CF1 beta subunit [K02112; EC 7.1.2.2, 7.2.2.1]
101489929: ATP synthase subunit delta, chloroplastic [K02113]
101512631: ATP synthase delta chain, chloroplastic [K02113]
113787047: ATP synthase epsilon chain, chloroplastic [K02114]
atpE (6797498): ATP synthase CF1 epsilon subunit [K02114]
101488642: ATP synthase gamma chain, chloroplastic-like [K02115]
101502783: ATP synthase gamma chain, chloroplastic [K02115]
113787159: LOW QUALITY PROTEIN: ATP synthase subunit a [K02126]
101500213: ATP synthase subunit beta, mitochondrial [K02133; EC 7.1.2.2]
105851077: ATP synthase subunit beta, mitochondrial-like [K02133; EC 7.1.2.2]
101512202: ATP synthase subunit delta', mitochondrial [K02134]
101506558: ATP synthase subunit epsilon, mitochondrial [K02135]
101501415: ATP synthase subunit gamma, mitochondrial [K02136]
101506526: ATP synthase subunit O, mitochondrial [K02137]
101508341: ATP synthase subunit d, mitochondrial [K02138]
101497430: uncharacterized protein [K02140]
101497763: uncharacterized protein [K02140]
101504098: uncharacterized protein [K02140]
101505826: V-type proton ATPase subunit H [K02144]
101513091: V-type proton ATPase catalytic subunit [K02145; EC 7.1.2.2]
101493689: V-type proton ATPase subunit d2 [K02146]
101499139: V-type proton ATPase subunit [K02147]
101502961: V-type proton ATPase subunit [K02147]
101507574: V-type proton ATPase subunit [K02148]
101513204: V-type proton ATPase subunit [K02149]
101490511: V-type proton ATPase subunit E2 [K02150]
101506538: V-type proton ATPase subunit E-like [K02150]
101510866: V-type proton ATPase subunit E-like [K02150]
101499404: V-type proton ATPase subunit F [K02151]
101494038: V-type proton ATPase subunit G1-like [K02152]
101494322: V-type proton ATPase subunit G 1-like [K02152]
101502652: V-type proton ATPase subunit G1-like [K02152]
101503076: V-type proton ATPase subunit e1 [K02153]
101490524: V-type proton ATPase subunit a2 [K02154]
101496360: V-type proton ATPase subunit a1 isoform X1 [K02154]
101498522: V-type proton ATPase subunit a1-like [K02154]
101514593: V-type proton ATPase subunit a2-like [K02154]
101488361: V-type proton ATPase 16 kDa proteolipid subunit [K02155]
101491499: V-type proton ATPase 16 kDa proteolipid subunit-like [K02155]
101498538: V-type proton ATPase 16 kDa proteolipid subunit [K02155]
101508188: V-type proton ATPase 16 kDa proteolipid subunit-like [K02155]
101492776: cytochrome c oxidase assembly protein COX11, mitochondrial [K02258]
101498227: cytochrome c oxidase copper chaperone 1-like [K02260]
101513313: uncharacterized protein [K02260]
101496649: cytochrome c oxidase subunit 2 [K02261]
101495040: cytochrome c oxidase subunit 5b-2, mitochondrial-like [K02265]
101502054: cytochrome c oxidase subunit 5b-2, mitochondrial-like [K02265]
101498324: cytochrome c oxidase subunit 6a, mitochondrial [K02266]
101497582: putative cytochrome c oxidase subunit 6b-like [K02267]
101502386: cytochrome c oxidase subunit 6b-3 [K02267]
101506367: uncharacterized protein [K02267]
petA (6797477): cytochrome f [K02634]
petB (6797553): cytochrome b6 [K02635]
petD (6797473): cytochrome b6/f complex subunit IV [K02637]
101495137: plastocyanin B'/B'' [K02638]
101489519: ferredoxin, root R-B1-like [K02639]
101490186: ferredoxin [K02639]
101491063: ferredoxin, root R-B1 [K02639]
101508579: ferredoxin-like [K02639]
petG (6797491): cytochrome b6/f complex subunit V [K02640]
101497111: ferredoxin--NADP reductase, root isozyme, chloroplastic isoform X1 [K02641; EC 1.18.1.2]
101503587: ferredoxin--NADP reductase, leaf isozyme, chloroplastic [K02641; EC 1.18.1.2]
101508930: photosystem I reaction center subunit II, chloroplastic-like [K02692]
101507899: photosystem I reaction center subunit IV A, chloroplastic-like [K02693]
101510350: photosystem I reaction center subunit IV, chloroplastic-like [K02693]
101506661: photosystem I reaction center subunit III, chloroplastic [K02694]
101510840: photosystem I reaction center subunit VI-2, chloroplastic [K02695]
psaI (6797501): photosystem I subunit VIII [K02696]
psaJ (6797488): photosystem I subunit IX [K02697]
101506632: photosystem I reaction center subunit psaK, chloroplastic [K02698]
101507573: photosystem I reaction center subunit XI, chloroplastic [K02699]
101503415: photosystem I reaction center subunit N, chloroplastic isoform X1 [K02701]
140919166: LOW QUALITY PROTEIN: photosystem II CP47 reaction center protein-like [K02704]
psbB (6797495): photosystem II 47 kDa protein [K02704]
psbC (6797478): photosystem II 44 kDa protein [K02705]
psbE (6797514): photosystem II protein V [K02707]
psbF (6797494): photosystem II protein VI [K02708]
psbH (6797552): photosystem II protein H [K02709]
psbI (6797479): photosystem II protein I [K02710]
psbJ (6797515): photosystem II protein J [K02711]
psbK (6797482): photosystem II protein K [K02712]
psbL (6797481): photosystem II protein L [K02713]
psbM (6797562): photosystem II protein M [K02714]
101502182: oxygen-evolving enhancer protein 1, chloroplastic [K02716]
101510219: psbP-like protein 1, chloroplastic [K02717]
101514916: putative photosystem II oxygen-evolving complex protein PsbP-1 [K02717]
101515625: oxygen-evolving enhancer protein 2, chloroplastic-like [K02717]
psbT (6797513): photosystem II protein T [K02718]
101505752: photosystem II reaction center W protein, chloroplastic-like [K02721]
101513777: photosystem II reaction center W protein, chloroplastic-like [K02721]
101498292: photosystem II reaction center proteins PsbY, chloroplastic-like [K02723]
101506330: photosystem II reaction center proteins PsbY, chloroplastic-like [K02723]
psbZ (6797474): photosystem II protein Z [K02724]
101505387: photosystem II 10 kDa polypeptide, chloroplastic [K03541]
101506978: photosystem II 22 kDa protein, chloroplastic [K03542]
101506312: V-type proton ATPase subunit c''2 [K03661]
petN (6797551): cytochrome b6/f complex subunit VIII [K03689]
101502575: external alternative NAD(P)H-ubiquinone oxidoreductase B2, mitochondrial-like [K03885; EC 1.6.5.9]
101502969: internal alternative NAD(P)H-ubiquinone oxidoreductase A2, mitochondrial-like [K03885; EC 1.6.5.9]
101503077: internal alternative NAD(P)H-ubiquinone oxidoreductase A1, mitochondrial [K03885; EC 1.6.5.9]
101505730: internal alternative NAD(P)H-ubiquinone oxidoreductase A2, mitochondrial-like isoform X1 [K03885; EC 1.6.5.9]
101508266: external alternative NAD(P)H-ubiquinone oxidoreductase B1, mitochondrial isoform X1 [K03885; EC 1.6.5.9]
101508589: external alternative NAD(P)H-ubiquinone oxidoreductase B3, mitochondrial-like [K03885; EC 1.6.5.9]
101508897: external alternative NAD(P)H-ubiquinone oxidoreductase B2, mitochondrial-like [K03885; EC 1.6.5.9]
101510826: internal alternative NAD(P)H-ubiquinone oxidoreductase A2, mitochondrial-like [K03885; EC 1.6.5.9]
101504736: NADH dehydrogenase [ubiquinone] iron-sulfur protein 4, mitochondrial [K03937]
105851843: NADH dehydrogenase [ubiquinone] iron-sulfur protein 5-B [K03938]
101489856: NADH dehydrogenase [ubiquinone] iron-sulfur protein 6, mitochondrial [K03939]
101495390: NADH dehydrogenase [ubiquinone] 1 alpha subcomplex subunit 1 [K03945]
101494227: NADH dehydrogenase [ubiquinone] 1 alpha subcomplex subunit 2-like [K03946]
101513965: NADH dehydrogenase [ubiquinone] 1 alpha subcomplex subunit 2-like [K03946]
101490710: probable NADH dehydrogenase [ubiquinone] 1 alpha subcomplex subunit 5, mitochondrial [K03949]
101494423: NADH dehydrogenase [ubiquinone] 1 alpha subcomplex subunit 6 [K03950]
101506253: NADH dehydrogenase [ubiquinone] 1 alpha subcomplex subunit 8-B [K03952]
101514558: NADH dehydrogenase [ubiquinone] 1 alpha subcomplex subunit 9, mitochondrial [K03953]
101495415: acyl carrier protein 1, mitochondrial [K03955]
101497654: acyl carrier protein 3, mitochondrial [K03955]
101515192: acyl carrier protein 2, mitochondrial [K03955]
101496530: NADH dehydrogenase [ubiquinone] 1 beta subcomplex subunit 7 [K03963]
101507510: NADH dehydrogenase [ubiquinone] 1 beta subcomplex subunit 9 [K03965]
101502099: NADH dehydrogenase [ubiquinone] 1 beta subcomplex subunit 10-B [K03966]
101512681: uncharacterized protein [K05289]
101493464: uncharacterized protein [K05290]
101494749: uncharacterized protein [K05291]
101498331: uncharacterized protein isoform X1 [K05292]
101495400: uncharacterized protein isoform X1 [K05293]
101509829: uncharacterized protein [K05293]
101493056: cytochrome c-2 [K08738]
101496290: cytochrome c-2 [K08738]
101495316: oxygen-evolving enhancer protein 3-2, chloroplastic-like [K08901]
101513108: photosynthetic NDH subunit of lumenal location 2, chloroplastic [K08901]
101515473: photosynthetic NDH subunit of lumenal location 3, chloroplastic [K08901]
101500783: photosystem II repair protein PSB27-H1, chloroplastic [K08902]
101515210: photosystem II reaction center PSB28 protein, chloroplastic [K08903]
101488425: photosystem I reaction center subunit V, chloroplastic [K08905]
101503422: cytochrome c6, chloroplastic isoform X1 [K08906]
101500953: chlorophyll a-b binding protein 6, chloroplastic isoform X1 [K08907]
101494214: photosystem I chlorophyll a/b-binding protein 6, chloroplastic [K08908]
101502294: chlorophyll a-b binding protein 7, chloroplastic [K08908]
101493704: chlorophyll a-b binding protein 3, chloroplastic [K08909]
101505314: chlorophyll a-b binding protein P4, chloroplastic [K08910]
101489961: photosystem I chlorophyll a/b-binding protein 5, chloroplastic [K08911]
101496011: chlorophyll a-b binding protein [K08912]
101514962: chlorophyll a-b binding protein, chloroplastic [K08912]
101504983: chlorophyll a-b binding protein 215, chloroplastic [K08913]
101499819: chlorophyll a-b binding protein 13, chloroplastic [K08914]
101489223: chlorophyll a-b binding protein CP29.1, chloroplastic [K08915]
101510056: chlorophyll a-b binding protein CP29.3, chloroplastic [K08915]
101494343: chlorophyll a-b binding protein CP26, chloroplastic [K08916]
101509645: chlorophyll a-b binding protein CP24 10A, chloroplastic [K08917]
101489419: delta(12)-fatty-acid desaturase FAD2-like [K10256; EC 1.14.19.6, 1.14.19.22]
101507051: omega-6 fatty acid desaturase, endoplasmic reticulum isozyme 2 [K10256; EC 1.14.19.6, 1.14.19.22]
101513688: omega-6 fatty acid desaturase, endoplasmic reticulum isozyme 1-like [K10256; EC 1.14.19.6, 1.14.19.22]
101494639: probable NADH dehydrogenase [ubiquinone] 1 alpha subcomplex subunit 12 [K11352]
101508452: NADH dehydrogenase [ubiquinone] 1 alpha subcomplex subunit 13-B [K11353]
101512732: chlorophyll a-b binding protein 7, chloroplastic [K14172]
101500027: photosystem I subunit O [K14332]
101495537: alpha-(1,4)-fucosyltransferase [K14412; EC 2.4.1.65]
101499836: beta-1,3-galactosyltransferase GALT1 [K14413; EC 2.4.1.-]
101500632: isoprenylcysteine alpha-carbonyl methylesterase ICME isoform X1 [K15889; EC 3.1.1.-]
101514519: isoprenylcysteine alpha-carbonyl methylesterase ICME [K15889; EC 3.1.1.-]
101513943: membrane-bound O-acyltransferase gup1 isoform X1 [K25162]

## Modules complete in this genome
Lysine biosynthesis, DAP aminotransferase pathway, aspartate => lysine (M00527)
Tocopherol/tocotorienol biosynthesis, homogentisate + phytyl/geranylgeranyl-PP => tocopherol/tocotorienol (M00112)
Jasmonic acid biosynthesis (M00113)
Valine/isoleucine biosynthesis, pyruvate => valine / 2-oxobutanoate => isoleucine (M00019)
Serine biosynthesis, glycerate-3P => serine (M00020)
Cysteine biosynthesis, serine => cysteine (M00021)
Shikimate pathway, phosphoenolpyruvate + erythrose-4P => chorismate (M00022)
Tryptophan biosynthesis, chorismate => tryptophan (M00023)
GABA (gamma-Aminobutyrate) shunt (M00027)
Riboflavin biosynthesis, plants and bacteria, GTP => riboflavin/FMN/FAD (M00125)
Ethylene biosynthesis, methionine => ethylene (M00368)
C10-C20 isoprenoid biosynthesis, bacteria (M00364)
C10-C20 isoprenoid biosynthesis, plants (M00366)
Histidine biosynthesis, PRPP => histidine (M00026)
Ornithine biosynthesis, glutamate => ornithine (M00028)
Pyrimidine degradation, uracil => beta-alanine, thymine => 3-aminoisobutanoate (M00046)
De novo purine biosynthesis, PRPP + glutamine => IMP (M00048)
Adenine ribonucleotide biosynthesis, IMP => ADP,ATP (M00049)
Guanine ribonucleotide biosynthesis, IMP => GDP,GTP (M00050)
Pyrimidine ribonucleotide biosynthesis, UMP => UDP/UTP,CDP/CTP (M00052)
Inositol phosphate metabolism, Ins(1,3,4)P3 => phytate (M00132)
Polyamine biosynthesis, arginine => ornithine => putrescine (M00134)
Deoxyribonucleotide biosynthesis, ADP/GDP/CDP/UDP => dATP/dGTP/dCTP/dUTP (M00053)
Methionine salvage pathway (M00034)
Leucine degradation, leucine => acetoacetate + acetyl-CoA (M00036)
Tyrosine biosynthesis, chorismate => arogenate => tyrosine (M00040)
beta-Oxidation, acyl-CoA synthesis (M00086)
Flavanone biosynthesis, phenylalanine => naringenin (M00137)
Flavonoid biosynthesis, naringenin => pelargonidin (M00138)
N-glycan precursor biosynthesis (M00055)
Monolignol biosynthesis, phenylalanine/tyrosine => monolignol (M00039)
Tyrosine degradation, tyrosine => homogentisate (M00044)
Castasterone biosynthesis, plants, campesterol => castasterone (M00371)
NAD(P)H:quinone oxidoreductase, chloroplasts and cyanobacteria (M00145)
Succinate dehydrogenase (ubiquinone) (M00148)
Citrate cycle, first carbon oxidation, oxaloacetate => 2-oxoglutarate (M00010)
Citrate cycle, second carbon oxidation, 2-oxoglutarate => oxaloacetate (M00011)
Glyoxylate cycle (M00012)
Glycolysis, core module involving three-carbon compounds (M00002)
Gluconeogenesis, oxaloacetate => fructose-6P (M00003)
Pentose phosphate pathway (Pentose phosphate cycle) (M00004)
PRPP biosynthesis, ribose-5P => PRPP (M00005)
Pentose phosphate pathway, oxidative phase, glucose-6P => ribulose-5P (M00006)
Glycolysis (Embden-Meyerhof pathway), glucose => pyruvate (M00001)
Abscisic acid biosynthesis, plants, 9'-cis-neoxanthin/9-cis-violaxanthin => abscisic acid (M00372)
Ascorbate biosynthesis, plants, fructose-6P => ascorbate (M00114)
NAD biosynthesis, aspartate => quinolinate => NAD (M00115)
Glutathione biosynthesis, glutamate => glutathione (M00118)
Fatty acid elongation in endoplasmic reticulum (M00415)
Pentose phosphate pathway, non-oxidative phase, fructose-6P => ribose-5P (M00007)
Citrate cycle (TCA cycle, Krebs cycle) (M00009)
Proline biosynthesis, glutamate => proline (M00015)
Methionine biosynthesis, aspartate => homoserine => methionine (M00017)
Threonine biosynthesis, aspartate => homoserine => threonine (M00018)
Coenzyme A biosynthesis, pantothenate => CoA (M00120)
Heme biosynthesis, plants and bacteria, glutamate => heme (M00121)
Biotin biosynthesis, pimeloyl-ACP/CoA => biotin (M00123)
C5 isoprenoid biosynthesis, mevalonate pathway (M00095)
C5 isoprenoid biosynthesis, non-mevalonate pathway (M00096)
Lycopene biosynthesis, geranylgeranyl-PP => lycopene (M00097)
Acylglycerol degradation (M00098)
Sphingosine biosynthesis (M00099)
Sphingosine degradation (M00100)
C4-dicarboxylic acid cycle, phosphoenolpyruvate carboxykinase type (M00170)
C4-dicarboxylic acid cycle, NAD - malic enzyme type (M00171)
C4-dicarboxylic acid cycle, NADP - malic enzyme type (M00172)
UDP-Glc biosynthesis, Glc => UDP-Glc (M00549)
Betaine biosynthesis, choline => betaine (M00555)
Glycine cleavage system (M00621)
Assimilatory nitrate reduction, nitrate => ammonia (M00531)
Photorespiration (M00532)
N-glycosylation by oligosaccharyltransferase (M00072)
N-glycan precursor trimming (M00073)
Isoleucine biosynthesis, threonine => 2-oxobutanoate => isoleucine (M00570)
F-type ATPase, prokaryotes and chloroplasts (M00157)
Leucine biosynthesis, 2-oxoisovalerate => 2-oxoisocaproate (M00432)
Pectin degradation (M00081)
Fatty acid biosynthesis, initiation (M00082)
Fatty acid biosynthesis, elongation (M00083)
Photosystem II (M00161)
CAM (Crassulacean acid metabolism), dark (M00168)
Pyruvate oxidation, pyruvate => acetyl-CoA (M00307)
beta-Oxidation (M00087)
Triacylglycerol biosynthesis (M00089)
Phosphatidylethanolamine (PE) biosynthesis, ethanolamine => PE (M00092)
Ceramide biosynthesis (M00094)
Photosystem I (M00163)
Reductive pentose phosphate cycle (Calvin cycle) (M00165)
CAM (Crassulacean acid metabolism), light (M00169)
Arginine biosynthesis, ornithine => arginine (M00844)
Glycogen biosynthesis, glucose-1P => glycogen/starch (M00854)
Lipoic acid biosynthesis, plants and bacteria, octanoyl-ACP => dihydrolipoyl-E2/H (M00881)
Lipoic acid biosynthesis, eukaryotes, octanoyl-ACP => dihydrolipoyl-H (M00882)
Molybdenum cofactor biosynthesis, GTP => molybdenum cofactor (M00880)
UDP-GlcNAc biosynthesis, eukaryotes, Fru-6P => UDP-GlcNAc (M00892)
Phenylalanine biosynthesis, chorismate => arogenate => phenylalanine (M00910)
Pyrimidine deoxyribonucleotide biosynthesis, UDP => dTTP (M00938)
Gibberellin A12 biosynthesis, plants, GAPP => GA12 (M00927)
Flavanone biosynthesis, p-coumaroyl-CoA => liquiritigenin (M00940)
Proline degradation, proline => glutamate (M00970)
Proline metabolism (M00972)
Phytosterol biosynthesis, squalene 2,3-epoxide => campesterol/sitosterol (M00917)
Phylloquinone biosynthesis, chorismate (+ phytyl-PP) => phylloquinol (M00932)
Plastoquinone biosynthesis, homogentisate + solanesyl-PP => plastoquinol (M00933)
Pyridoxal phosphate biosynthesis, R5P + glyceraldehyde-3P + glutamine => pyridoxal-P (M00916)
Thiamine biosynthesis, plants, AIR (+ NAD+) => TMP/thiamine/TPP (M00897)
Thiamine salvage pathway, HMP/HET => TMP (M00899)
Isoflavone biosynthesis, liquiritigenin/naringenin => daidzein/genistein (M00941)
Pterocarpan biosynthesis, daidzein => medicarpin (M00942)
Gibberellin A4/A1 biosynthesis, plants, GA12/GA53 => GA4/GA1 (M00928)
UDP-L-Ara biosynthesis, L-Ala => UDP-L-Ala (M00998)
GDP-L-Fuc biosynthesis, GDP-Man => GDP-L-Fuc (M01016)
UDP-Xyl/L-Ara biosynthesis, UDP-Glc => UDP-Xyl => UDP-L-Ala (M00997)
Lutein biosynthesis, plants, lycopene => lutein (M01040)
UDP-GlcA/GalA biosynthesis, UDP-Glc => UDP-GlcA => UDP-GalA (M00999)
Sulfoquinovosyldiacylglycerol (SQDG) biosynthesis, glucose-1P => SQDG (M01048)
UDP-L-Rha biosynthesis, UDP-Glc => UDP-L-Rha (M01021)
UDP-GlcA biosynthesis, myo-inositol => GlcA => UDP-GlcA (M00994)
Xanthophyll cycle (M01046)
UDP-GlcNAc biosynthesis, GlcNAc => UDP-GlcNAc (M01003)
GDP-Man biosynthesis, Man => GDP-Man (M01015)
Assimilatory sulfate reduction, plants, sulfate => H2S (M00987)
Zeaxanthin biosynthesis, lycopene => beta-carotene => zeaxanthin (M01045)
GDP-L-Fuc biosynthesis, L-Fuc => GDP-L-Fuc (M01001)
GDP-Man biosynthesis, Fru-6P => GDP-Man (M01000)
